GCA_000012845.1 (dienerlab/2026_strain_course): sulfate activation for sulfonation
Organism: an organism or community that the file does not name
4 reactions and 3 genes.

- ATP + Sulfate <-> PPi + APS in the cytosol. ATP:sulfate adenylyltransferase (EC 2.7.7.4), encoded by CP000140_1_792 and CP000140_1_793.
- ATP + APS -> H+ + ADP + 3-phosphoadenylylsulfate in the cytosol. ATP:adenylylsulfate 3'-phosphotransferase (EC 2.7.1.25), encoded by CP000140_1_791.
- ATP + Selenate -> H+ + PPi + Adenylylselenate in the cytosol. ATP:selenate adenylyltransferase (EC 2.7.7.4), encoded by CP000140_1_792 and CP000140_1_793.
- ATP + Adenylylselenate -> H+ + ADP + 3'-Phosphoadenylylselenate in the cytosol. ATP:adenylylsulfate 3'-phosphotransferase (EC 2.7.1.25), encoded by CP000140_1_791.